Organism: Bos taurus
Category: Metabolic

## Reactions and transport
1. NADH + Dihydroxyacetone phosphate + Hydrogen Ion => NAD + Glycerol 3-phosphate; enzyme: Glycerol-3-phosphate dehydrogenase [NAD(+)], cytoplasmic (GPD1)
2. Isoeicosanoyl-CoA + Glycerol 3-phosphate => Coenzyme A + LPA(i-20:0/0:0); enzyme: Dihydroxyacetone phosphate acyltransferase (GNPAT)
3. Transport: LPA(i-20:0/0:0) [Mitochondrial Outer Membrane] => LPA(i-20:0/0:0) [Endoplasmic Reticulum Membrane]
4. LPA(i-20:0/0:0) + Isopentadecanoyl-CoA => Coenzyme A + PA(i-20:0/i-15:0); enzyme: 1-acyl-sn-glycerol-3-phosphate acyltransferase alpha (AGPAT1)
5. Water + PA(i-20:0/i-15:0) => DG(i-20:0/i-15:0/0:0) + Phosphate; enzyme: Lipin 1 (LPIN1)
6. DG(i-20:0/i-15:0/0:0) + Isohexadecanoyl-CoA => Coenzyme A + TG(i-20:0/i-15:0/i-16:0); enzyme: Diacylglycerol O-acyltransferase 1 (DGAT1)

## Linked pathways
Glycolysis via Dihydroxyacetone phosphate

## Proteins
Glycerol-3-phosphate dehydrogenase [NAD(+)], cytoplasmic (GPD1, Q5EA88); Dihydroxyacetone phosphate acyltransferase (GNPAT, A4IF87); Lipin 1 (LPIN1, E1BPE8); Diacylglycerol O-acyltransferase 1 (DGAT1, Q8MK44); 1-acyl-sn-glycerol-3-phosphate acyltransferase alpha (AGPAT1, Q95JH2)

## Metabolites
Coenzyme A; DG(i-20:0/i-15:0/0:0); Dihydroxyacetone phosphate; Glycerol 3-phosphate; Hydrogen Ion; Isoeicosanoyl-CoA; Isohexadecanoyl-CoA; Isopentadecanoyl-CoA; LPA(i-20:0/0:0); NAD; NADH; PA(i-20:0/i-15:0); Phosphate; TG(i-20:0/i-15:0/i-16:0); Water

## Summary
A triglyceride (TG, triacylglycerol, TAG, or triacylglyceride) is an ester derived from glycerol and three fatty acids. Triglycerides are the main constituents of body fat in humans and other animals, as well as vegetable fat. They are also present in the blood to enable the bidirectional transference of adipose fat and blood glucose from the liver, and are a major component of human skin oils (Wikipedia). De novo biosynthesis of triglycerides is also known as the phosphatidic acid pathway, and it is mainly associated with the liver and adipose tissue. All membrane-localized enzymes are coloured dark green in the image. First, dihydroxyacetone phosphate (or glycerone phosphate) from glycolysis is used by the cytosolic enzyme glycerol-3-phosphate dehydrogenase [NAD(+)] to synthesize sn-glycerol 3-phosphate. Second, the mitochondrial outer membrane enzyme glycerol-3-phosphate acyltransferase esterifies an acyl-group to the sn-1 position of sn-glycerol 3-phosphate to form 1-acyl-sn-glycerol 3-phosphate (lysophosphatidic acid or LPA). The next three steps are localized to the endoplasmic reticulum membrane. The enzyme 1-acyl-sn-glycerol-3-phosphate acyltransferase converts LPA into phosphatidic acid (1,2-diacyl-sn-glycerol 3-phosphate) by esterifying an acyl-group to the sn-2 position of the glycerol backbone. Next, magnesium-dependent phosphatidate phosphatase catalyzes the conversion of phosphatidic acid into diacylglycerol. Last, the enzyme diacylglycerol O-acyltransferase synthesizes triacylglycerol from diacylglycerol and a fatty acyl-CoA.

Pathway: De Novo Triacylglycerol Biosynthesis TG(i-20:0/i-15:0/i-16:0) (SMP0111224, PW112267)